Fatty acid oxidation in Escherichia coli DEC15E
Subsystem of AGORA2 Escherichia coli DEC15E, a genome-scale metabolic model of Escherichia coli DEC15E, version 2.01. It holds 21 reactions and 20 genes.

1. acetyl-CoA C-acyltransferase (butanoyl-CoA) (r), EC 2.3.1.16
   Acetyl-CoA + Butanoyl-CoA ⇌ 3-Oxohexanoyl-CoA + CoA  (cytosol)
   Genes: (BD72_RS02960 or BD72_RS10585 or WP_000438788.1 or WP_000531953.1) or (BD72_RS08335 or WP_000656029.1 or BD72_RS02960 or BD72_RS10585)

2. acetyl-CoA C-acyltransferase (hexanoyl-CoA) (r), EC 2.3.1.16
   Acetyl-CoA + Hexanoyl-CoA (n-C6:0CoA) ⇌ 3-Oxooctanoyl-CoA + CoA  (cytosol)
   Genes: BD72_RS02960 or BD72_RS10585 or WP_000531953.1 or WP_000438788.1

3. acetyl-CoA C-acyltransferase (octanoyl-CoA) (r), EC 2.3.1.16
   Acetyl-CoA + Octanoyl-CoA (n-C8:0CoA) ⇌ 3-Oxodecanoyl-CoA + CoA  (cytosol)
   Genes: BD72_RS10585 or BD72_RS02960 or WP_000531953.1 or WP_000438788.1

4. acetyl-CoA C-acyltransferase (decanoyl-CoA) (r), EC 2.3.1.16
   Acetyl-CoA + Decanoyl-CoA (n-C10:0CoA) ⇌ 3-Oxododecanoyl-CoA + CoA  (cytosol)
   Genes: WP_000531953.1 or WP_000438788.1 or BD72_RS02960 or BD72_RS10585

5. acetyl-CoA C-acyltransferase (dodecanoyl-CoA) (r), EC 2.3.1.16
   Acetyl-CoA + Dodecanoyl-CoA (n-C12:0CoA) ⇌ 3-Oxotetradecanoyl-CoA + CoA  (cytosol)
   Genes: BD72_RS10585 or BD72_RS02960 or WP_000438788.1 or WP_000531953.1

6. acetyl-CoA C-acyltransferase (tetradecanoyl-CoA) (r), EC 2.3.1.16
   Acetyl-CoA + Tetradecanoyl-CoA (n-C14:0CoA) ⇌ 3-oxopalmitoyl-CoA(4-) + CoA  (cytosol)
   Genes: BD72_RS02960 or BD72_RS10585 or WP_000531953.1 or WP_000438788.1

7. O-Acylcarnitine acylhydrolase
   H2O + O-Acylcarnitine ⇌ R total + L-Carnitine + H+  (cytosol)
   Genes: WP_000815421.1 or BD72_RS19840

8. crotonobetainyl-CoA: carnitine CoA transferase, EC 2.8.3.21
   L-Carnitine + crotonobetainyl-CoA ⇌ L-Carnitinyl-CoA + crotonobetaine  (cytosol)
   Genes: BD72_RS23085

9. Butyrobetainyl-CoA conversion to crotonobetainyl-CoA
   gamma-butyrobetainyl-CoA + NAD+ ⇌ crotonobetainyl-CoA + H+ + NADH  (cytosol)

10. Acylcoa Hydrolase, Cis, Cis-11, 14-Eicosadienoyl Coenzyme A
   cis,cis-11,14-eicosadienoyl-CoA + H2O → CoA + Cis,Cis-11,14-Eicosadienoic Acid + H+  (cytosol)
   Genes: WP_000419057.1 or BD72_RS11445 or BD72_RS21715

11. (13Z,16Z)-Docosadi-13,16-enoyl-CoA hydrolase
   (13Z,16Z)-Docosadi-13,16-enoyl-CoA + H2O ⇌ CoA + 13,16-Docosadienoic acid + 2 H+  (cytosol)
   Genes: BD72_RS21715 or BD72_RS11445 or WP_000419057.1

12. fatty-acyl-ACP hydrolase, EC 3.1.2.21
   H2O + Octanoyl-ACP (n-C8:0ACP) → acyl carrier protein + H+ + octanoate (n-C8:0)  (cytosol)
   Genes: WP_000419057.1 or BD72_RS21715 or BD72_RS11445

13. Acetyl Coenzyme A Acp Transacylase, EC 2.3.1.38
   acyl carrier protein + Acetyl-CoA ⇌ Acetyl-ACP + CoA  (cytosol)
   Genes: BD72_RS17355 and BD72_RS17375

14. fatty-acyl-ACP hydrolase
   Decanoyl-ACP (n-C10:0ACP) + H2O ⇌ acyl carrier protein + caprate + H+  (cytosol)
   Genes: BD72_RS21715 or BD72_RS11445 or WP_000419057.1

15. Malonyl Coenzyme A-Acp Transacylase, EC 2.3.1.85
   acyl carrier protein + Malonyl-CoA ⇌ CoA + Malonyl-[acyl-carrier protein]  (cytosol)
   Genes: BD72_RS17370

16. (3S)-3-Hydroxyacyl-CoA:NAD+ oxidoreductase
   (S)-3-Hydroxyacyl-CoA + NAD+ ⇌ 3-Oxoacyl-CoA + H+ + NADH  (cytosol)
   Genes: BD72_RS10590 or BD72_RS02955

17. Palmitoyl Coenzyme A Hydrolase, EC 3.1.2.2
   clupanodonyl CoA + H2O → clupanodonic acid + CoA + H+  (cytosol)
   Genes: WP_000419057.1 or BD72_RS11445 or BD72_RS21715

18. Palmitoyl Coenzyme A Hydrolase, EC 3.1.2.2
   11Z,14Z,17Z-Eicosatrienoyl Coenzyme A + H2O → 11,14,17-Eicosatrienoic acid + CoA + H+  (cytosol)
   Genes: BD72_RS11445 or BD72_RS21715 or WP_000419057.1

19. Palmitoyl Coenzyme A Hydrolase, EC 3.1.2.2
   adrenyl coenzyme A + H2O → adrenic acid + CoA + H+  (cytosol)
   Genes: BD72_RS21715 or BD72_RS11445 or WP_000419057.1

20. Palmitoyl-CoA:retinol O-acyltransferase
   O2 + Palmitoyl-CoA (n-C16:0CoA) + All-trans-Retinol → Retinyl Palmitate + CoA + H2O  (cytosol)
   Genes: BD72_RS10800 or WP_000086722.1

21. (5-Glutamyl)-Peptide:Amino-Acid 5-Glutamyltransferase Arachidonic Acid Metabolism, EC 3.4.19.14
   H2O + leukotriene C4(2-) ⇌ L-glutamate + Leukotriene D4  (cytosol)
   Genes: WP_000513775.1

Genes: BD72_RS02960, BD72_RS10585, WP_000438788.1, WP_000531953.1, BD72_RS08335, WP_000656029.1, WP_000815421.1, BD72_RS19840, BD72_RS17355, BD72_RS17375, WP_000419057.1, BD72_RS11445, BD72_RS21715, BD72_RS23085, BD72_RS10590, BD72_RS02955, BD72_RS17370, BD72_RS10800, WP_000086722.1, WP_000513775.1